One subsystem of AGORA2 Enterococcus faecalis 79 3, a genome-scale metabolic model of Enterococcus faecalis 79 3, version 2.01: 4 reactions and 4 genes.

reaction | equation | compartment | EC | gene rule | PMID
Acetoacetyl Coenzyme A:Acetate Coa-Transferase | Acetoacetate + ATP + Coenzyme A => Acetoacetyl-CoA + AMP + Diphosphate | cytosol | 6.2.1.16 | unknown gene and WM7_RS06670 | -
2-Oxobutanoate formate lyase | 2-Oxobutanoate + Coenzyme A => Formate + Propanoyl-CoA | cytosol | 2.3.1.54 | WM7_RS14195 | -
Phosphate acetyltransferase | hydrogenphosphate + Propanoyl-CoA => Coenzyme A + Propanoyl phosphate | cytosol | 2.3.1.8 | WM7_RS11065 | -
Propionate kinase | ADP + Propanoyl phosphate <=> ATP + Propionate | cytosol | 2.7.2.1 | WM7_RS15805 | -

Subsystem: Propanoate metabolism